One subsystem of AGORA2 Campylobacter jejuni subsp jejuni 86605, a genome-scale metabolic model of Campylobacter jejuni subsp jejuni 86605, version 2.01: 4 reactions and 3 genes.

reaction | equation | compartment | EC | gene rule | PMID
biuret amidohydrolase | Biuret + H2O ⇌ Allophanate + Ammonium | cytosol | - | WP_002851936.1 or CJE13_RS06585 | -
Biuret amidohydrolase | Biuret + H2O + H+ ⇌ CO2 + Ammonium + Urea | cytosol | - | CJE13_RS06585 or WP_002851936.1 | -
4-(Ethylamino)-2-hydroxy-6-(isopropylamino)-1,3,5-triazine ethylaminohydrolase | H2O + H+ + Hydroxyatrazine ⇌ Ethylamine + N-Isopropylammelide | cytosol | - | WP_002852217.1 | -
4-(Ethylamino)-2-hydroxy-6-(isopropylamino)-1,3,5-triazine ethylaminohydrolase | 2-Chloro-4-hydroxy-6-amino-1,3,5-triazine + H2O ⇌ Hydrochloric Acid + Ammelide | cytosol | - | WP_002852217.1 | -

Subsystem: Atrazine degradation